Model Exported from COBRA Toolbox (emilpaulitz/PCM): MetaCyc:purine deoxyribonucleosides salvage
Organism: an organism or community that the file does not name
3 reactions and 5 genes.

- Adenosine 5-triphosphate + dAMP <-> Adenosine 5-diphosphate + dADP in the chloroplast. ATP:dAMP phosphotransferase (EC 2.7.4.3), encoded by LOC112278464 or LOC112283256.
- Adenosine 5-triphosphate + dADP -> Adenosine 5-diphosphate + dATP in the chloroplast. ATP:dADP phosphotransferase (EC 2.7.4.6), encoded by LOC112289340 or LOC112290442 or lcl_NC_037268.1_prot_XP_024398553.1_1052.
- Adenosine 5-triphosphate + H+, proton + dGDP -> Adenosine 5-diphosphate + dGTP in the chloroplast. ATP:dGDP phosphotransferase (EC 2.7.4.6), encoded by LOC112289340 or LOC112290442 or lcl_NC_037268.1_prot_XP_024398553.1_1052.